One subsystem of AGORA2 Klebsiella pneumoniae subsp pneumoniae 1084, a genome-scale metabolic model of Klebsiella pneumoniae subsp pneumoniae 1084, version 2.01: 6 reactions and 11 genes.
Reactions are grouped by the subsystem they have in other AGORA2 strains.

- Dimethylallyl diphosphate + Isopentenyl diphosphate → Geranyl diphosphate + Diphosphate in the cytoplasm. Dimethylallyltranstransferase (EC 2.5.1.1), encoded by unknown gene and (WP_004144907.1 or A79E_RS02660) and (WP_004144656.1 or A79E_RS20085) and unknown gene.
- Geranyl diphosphate + Isopentenyl diphosphate → Farnesyl diphosphate + Diphosphate in the cytoplasm. Geranyltranstransferase (EC 2.5.1.10), encoded by (unknown gene and (WP_004144656.1 or A79E_RS20085) and (WP_004144907.1 or A79E_RS02660) and unknown gene) or A79E_RS20085 or WP_004144656.1.
- Farnesyl diphosphate + Isopentenyl diphosphate → 2-trans,6-trans,10-trans-geranylgeranyl diphosphate(3-) + Diphosphate in the cytoplasm. Farnesyltranstransferase (EC 2.5.1.29), encoded by A79E_RS02660 or WP_004144907.1.
- Farnesyl diphosphate + Isopentenyl diphosphate → Diphosphate + trans,trans,cis-Geranylgeranyl diphosphate in the cytoplasm. Farnesyltranstransferase (Trans, Trans, Cis-Geranylgeranyl Diphosphate-Generating) (EC 2.5.1.-), encoded by A79E_RS21065.
- proton + Nicotinamide adenine dinucleotide - reduced + O2 + squalene → (S)-2,3-epoxysqualene + Water + Nicotinamide adenine dinucleotide in the cytoplasm. Squalene epoxidase (nad[c]), encoded by WP_004151785.1 or WP_002882894.1 or WP_004184268.1 or WP_015874862.1.
- lanosterol → (S)-2,3-epoxysqualene in the cytoplasm. (S)-2,3-epoxysqualene synthase (EC 5.4.99.7), encoded by WP_004891638.1 or A79E_RS12165.

Subsystem: Cholesterol metabolism